# Cardiolipin Biosynthesis CL(8:0/i-12:0/15:0/i-16:0) (SMP0428536, PW442910)

Organism: Mus musculus
Category: Metabolite Pathway / Metabolic
Propagated by homology from PW379986

## Description
Cardiolipin (CL) is an important component of the inner mitochondrial membrane where it constitutes about 20% of the total lipid composition. It is essential for the optimal function of numerous enzymes that are involved in mitochondrial energy metabolism (Wikipedia). Cardiolipin biosynthesis occurs mainly in the mitochondria, but there also exists an alternative synthesis route for CDP-diacylglycerol that takes place in the endoplasmic reticulum. This second route may supplement this pathway. All membrane-localized enzymes are coloured dark green in the image. First, dihydroxyacetone phosphate (or glycerone phosphate) from glycolysis is used by the cytosolic enzyme glycerol-3-phosphate dehydrogenase [NAD(+)] to synthesize sn-glycerol 3-phosphate. Second, the mitochondrial outer membrane enzyme glycerol-3-phosphate acyltransferase esterifies an acyl-group to the sn-1 position of sn-glycerol 3-phosphate to form 1-acyl-sn-glycerol 3-phosphate (lysophosphatidic acid or LPA). Third, the enzyme 1-acyl-sn-glycerol-3-phosphate acyltransferase converts LPA into phosphatidic acid (PA or 1,2-diacyl-sn-glycerol 3-phosphate) by esterifying an acyl-group to the sn-2 position of the glycerol backbone. PA is then transferred to the inner mitochondrial membrane to continue cardiolipin synthesis. Fourth, magnesium-dependent phosphatidate cytidylyltransferase catalyzes the conversion of PA into CDP-diacylglycerol. Fifth, CDP-diacylglycerol--glycerol-3-phosphate 3-phosphatidyltransferase synthesizes phosphatidylglycerophosphate (PGP). Sixth, phosphatidylglycerophosphatase and protein-tyrosine phosphatase dephosphorylates PGP to form phosphatidylglycerol (PG). Last, cardiolipin synthase catalyzes the synthesis of cardiolipin by transferring a phosphatidyl group from a second CDP-diacylglycerol to PG. It requires a divalent metal cation cofactor.

## Proteins
Glycerol-3-phosphate dehydrogenase [NAD(+)], cytoplasmic (Gpd1, P13707); Glycerol-3-phosphate dehydrogenase [NAD(+)], cytoplasmic (Gpd1, Q5DTS5); 1-Acyl-sn-glycerol-3-phosphate acyltransferase epsilon (Agpat5, Q9D1E8); 1-acyl-sn-glycerol-3-phosphate acyltransferase epsilon (Agpat5, Q8CGN6); Phosphatidate cytidylyltransferase 2 (Cds2, Q99L43); Phosphatidate cytidylyltransferase 2 (Cds2, Q6NSU1); CDP-diacylglycerol--glycerol-3-phosphate 3-phosphatidyltransferase, mitochondrial (Pgs1, Q8BHF7); CDP-diacylglycerol--glycerol-3-phosphate 3-phosphatidyltransferase, mitochondrial (Pgs1, Q8R4R7); Phosphatidylglycerophosphatase and protein-tyrosine phosphatase 1 (Ptpmt1, Q66GT5); Phosphatidylglycerophosphatase and protein-tyrosine phosphatase 1 (Ptpmt1, Q9D622); Glycerol-3-phosphate acyltransferase; Cardiolipin synthase

## Genes in the diagram
Gpam, Crls1

## Metabolites
Coenzyme A; Cytidine monophosphate; Cytidine triphosphate; Dihydroxyacetone phosphate; Glycerol 3-phosphate; Hydrogen Ion; Isododecanoyl-CoA; LysoPA(8:0/0:0); NAD; NADH; Octanoyl-CoA; PA(8:0/i-12:0); PG(16:0/16:0); Phosphate; Pyrophosphate; Water

## Reactions among these elements
1. Dihydroxyacetone phosphate + NADH => Glycerol 3-phosphate + NAD; catalyst: Glycerol-3-phosphate dehydrogenase [NAD(+)], cytoplasmic (Gpd1)
2. Octanoyl-CoA + Glycerol 3-phosphate => Coenzyme A + LysoPA(8:0/0:0); catalyst: Glycerol-3-phosphate acyltransferase (Gpam)
3. LysoPA(8:0/0:0) + Isododecanoyl-CoA => Coenzyme A + PA(8:0/i-12:0); catalyst: 1-Acyl-sn-glycerol-3-phosphate acyltransferase epsilon

## References
PMID 3027100, PMID 3755721, PMID 3015943, PMID 1721057, PMID 16682971, PMID 16141072